One subsystem of 126385.6 (emmamglass/ProbioticsAndWomensHealth), a genome-scale metabolic model of Providencia alcalifaciens: 3 reactions and 2 genes.
The model file names no subsystems; reactions are grouped by the subsystem or pathway that their identifiers have in BiGG, VMH, KEGG or MetaCyc, so a group may be only a fragment of its pathway.
Identifiers like pala:CO695_18675 are KEGG genes, often of other species, which seem to stand in for this genome's matching genes.

reaction | equation | compartment | EC | gene rule | PMID
rxn07804 | Trinitrotoluene + 2 NADPH + 2 H+ <-> 4-Hydroxylamino-2,6-dinitrotoluene + H2O + 2 NADP | cytosol | 1.-.-.- | pala:CO695_18675 or pala:CO695_17120 | -
rxn07807 | 2 NADH + 2 H+ + Trinitrotoluene <-> H2O + 2 NAD + 4-Hydroxylamino-2,6-dinitrotoluene | cytosol | 1.-.-.- | pala:CO695_18675 or pala:CO695_17120 | -
rxn07832 | 2 NADH + 2 H+ + Trinitrotoluene <-> 2-Hydroxylamino-4,6-dinitrotoluene + H2O + 2 NAD | cytosol | 1.-.-.- | pala:CO695_18675 or pala:CO695_17120 | -

Genes: pala:CO695_18675, pala:CO695_17120

Subsystem: Nitrotoluene degradation